TBepi2057_SEED_model (celawson87/reverseEcology): Ubiquinone and other terpenoid-quinone biosynthesis
Organism: an organism or community that the file does not name
6 reactions and 6 genes.
The model file names no subsystems; reactions are grouped by the subsystem or pathway that their identifiers have in BiGG, VMH, KEGG or MetaCyc, so a group may be only a fragment of its pathway.

1. Chorismate hydroxymutase (rxn01258_c0), EC 5.4.99.6
   Chorismate <=> Isochorismate  (cytosol_0)
   Genes: kb|g.261663.CDS.826

2. 2-succinyl-5-enolpyruvyl-6-hydroxy-3-cyclohexene-1-carboxylate (rxn11702_c0), EC 2.2.1.9
   Isochorismate + H+ + 2-Oxoglutarate => 2-Succinyl-5-enolpyruvyl-6-hydroxy-3-cyclohexene-1-carboxylate + CO2  (cytosol_0)
   Genes: kb|g.261663.CDS.827

3. L-Tyrosine:2-oxoglutarate aminotransferase (rxn00527_c0), EC 2.6.1.5
   2-Oxoglutarate + L-Tyrosine <=> p-hydroxyphenylpyruvate + L-Glutamate  (cytosol_0)
   Genes: kb|g.261663.CDS.248 and unknown gene

4. O-succinylbenzoate-CoA synthase (rxn02832_c0), EC 4.2.1.-
   SHCHC => Succinylbenzoate + H2O  (cytosol_0)
   Genes: kb|g.261663.CDS.426

5. O-Succinylbenzoate:CoA ligase (AMP-forming) (rxn02831_c0), EC 6.2.1.26
   Succinylbenzoate + H+ + ATP + CoA => AMP + Succinylbenzoyl-CoA + PPi  (cytosol_0)
   Genes: kb|g.261663.CDS.424

6. rxn05024 (rxn05024_c0), EC 4.1.3.36
   H+ + Succinylbenzoyl-CoA => H2O + 1,4-Dihydroxy-2-naphthoyl-CoA  (cytosol_0)
   Genes: kb|g.261663.CDS.425

Genes: kb|g.261663.CDS.826, kb|g.261663.CDS.248, kb|g.261663.CDS.827, kb|g.261663.CDS.425, kb|g.261663.CDS.424, kb|g.261663.CDS.426